Path2Models BMID000000140205: Nicotinate and nicotinamide metabolism
Organism: Shewanella sediminis (strain HAW-EB3)
21 reactions and 27 genes.
The model assigns no subsystems; reactions are grouped by the KEGG pathway of their KEGG reaction, so a group may be only a fragment of its pathway. Arrows are two-way because the pipeline did not curate directions.

1. L-aspartate:oxygen oxidoreductase, EC 1.4.3.16
   H(+) + hydrogen peroxide + Iminoaspartate <=> dioxygen + L-aspartate(1-)  (intracellular)
   Genes: Ssed_1141 or MetaCyc_GH7Q_1167_MONOMER
   KEGG R00481

2. L-aspartate:NADP+ oxidoreductase (deaminating), EC 1.4.1.21
   H(+) + H(+) + Iminoaspartate + NADPH <=> L-aspartate(1-) + NADP(+)  (intracellular)
   Genes: Ssed_1141
   KEGG R07407

3. L-aspartate:NAD+ oxidoreductase (deaminating), EC 1.4.1.21
   H(+) + H(+) + NADH(2-) + Iminoaspartate <=> L-aspartate(1-) + NAD(+)  (intracellular)
   Genes: Ssed_1141
   KEGG R07410

4. deamido-NAD+:ammonia ligase (AMP-forming), EC 6.3.1.5, 6.3.5.1
   H(+) + diphosphate(3-) + AMP + NAD(+) <=> NH4(+) + ATP + deamido-NAD(2-)  (intracellular)
   Genes: Ssed_1802 or Ssed_2324 or MetaCyc_GH7Q_1854_MONOMER or MetaCyc_GH7Q_2413_MONOMER
   KEGG R00189

5. Deamido-NAD+:L-glutamine amido-ligase (AMP-forming), EC 6.3.1.5, 6.3.5.1
   H2O + ATP + deamido-NAD(2-) + L-glutamine zwitterion <=> H(+) + diphosphate(3-) + AMP + NAD(+) + L-glutamate  (intracellular)
   Genes: Ssed_1802 or Ssed_2324 or MetaCyc_GH7Q_1854_MONOMER
   KEGG R00257

6. ATP:NAD+ 2'-phosphotransferase, EC 2.7.1.23
   H(+) + NADP(+) + ADP <=> ATP + NAD(+)  (intracellular)
   Genes: Ssed_3331 or Ssed_1756 or Ssed_1757 or MetaCyc_GH7Q_3449_MONOMER
   KEGG R00104

7. NADPH:NAD+ oxidoreductase, EC 1.6.1.1, 1.6.1.2
   NADPH + NAD(+) <=> NADH(2-) + NADP(+)  (intracellular)
   Genes: Ssed_1756 or Ssed_1757 or Ssed_3331 or MetaCyc_GH7Q_1803_MONOMER or MetaCyc_GH7Q_1804_MONOMER
   KEGG R00112

8. 6-hydroxy-3-succinoylpyridine hydrolase, EC 1.14.13.163, 3.7.1.-
   2 H(+) + 2 NADH(2-) + dioxygen + 4-(6-hydroxypyridin-3-yl)-4-oxobutanoate <=> 4-oxobutanoate + H2O + 2 NAD(+) + pyridine-2,5-diol  (intracellular)
   KEGG R09472

9. 2,5-dihydroxypyridine:oxygen 5,6-oxidoreductase, EC 1.13.11.9
   H(+) + N-formylmaleamate <=> dioxygen + pyridine-2,5-diol  (intracellular)
   KEGG R09125

10. NADP+ 2'-phosphohydrolase, EC 3.1.3.-
   H2O + NADP(+) <=> NAD(+) + phosphate  (intracellular)
   KEGG R00118

11. NAD+ phosphohydrolase, EC 3.6.1.22, 3.6.1.9, 6.5.1.2
   H2O + NAD(+) <=> 2 H(+) + AMP + beta-nicotinamide D-ribonucleotide  (intracellular)
   Genes: MetaCyc_GH7Q_1470_MONOMER
   KEGG R00103

12. Nicotinamide ribonucleotide phosphohydrolase, EC 3.1.3.5
   H2O + beta-nicotinamide D-ribonucleotide <=> beta-nicotinamide D-riboside + phosphate  (intracellular)
   Genes: Ssed_1295 or Ssed_1427 or Ssed_1926 or Ssed_2345 or Ssed_2669 or Ssed_2772 or MetaCyc_GH7Q_1470_MONOMER or MetaCyc_GH7Q_2434_MONOMER
   KEGG R02323

13. N-Ribosylnicotinamide:orthophosphate ribosyltransferase, EC 2.4.2.1
   H(+) + nicotinamide + alpha-D-ribose 1-phosphate(2-) <=> beta-nicotinamide D-riboside + phosphate  (intracellular)
   Genes: Ssed_3375 or Ssed_3612
   KEGG R02294

14. Nicotinate-nucleotide:pyrophosphate phosphoribosyltransferase (carboxylating), EC 2.4.2.19
   2 H(+) + 5-phosphoribosyl diphosphate + quinolinate(2-) <=> diphosphate(3-) + CO(2) + nicotinate beta-D-ribonucleotide  (intracellular)
   Genes: Ssed_0427 or MetaCyc_GH7Q_449_MONOMER
   KEGG R03348

15. Nicotinate D-ribonucleotide phosphohydrolase, EC 3.1.3.5
   nicotinate beta-D-ribonucleotide + H2O <=> beta-D-ribosylnicotinate + phosphate  (intracellular)
   Genes: Ssed_1295 or Ssed_1427 or Ssed_1926 or Ssed_2345 or Ssed_2669 or Ssed_2772
   KEGG R03346

16. Nicotinate D-ribonucleoside:orthophosphate ribosyltransferase, EC 2.4.2.1
   H(+) + nicotinate + alpha-D-ribose 1-phosphate(2-) <=> beta-D-ribosylnicotinate + phosphate  (intracellular)
   Genes: Ssed_3375 or Ssed_3612
   KEGG R02295

17. ATP:nicotinamide-nucleotide adenylyltransferase, EC 2.7.7.1, 2.7.7.18
   H(+) + nicotinate beta-D-ribonucleotide + ATP <=> diphosphate(3-) + deamido-NAD(2-)  (intracellular)
   Genes: MetaCyc_GH7Q_3610_MONOMER
   KEGG R03005

18. maleamate amidohydrolase, EC 3.5.1.107
   H2O + maleamate <=> maleate(2-) + NH4(+)  (intracellular)
   KEGG R03540

19. Maleate cis-trans-isomerase, EC 5.2.1.1
   fumarate(2-) <=> maleate(2-)  (intracellular)
   KEGG R01087

20. glycerone phosphate:iminosuccinate alkyltransferase (cyclizing), EC 2.5.1.72
   Iminoaspartate + glycerone phosphate <=> 2 H2O + quinolinate(2-) + phosphate  (intracellular)
   Genes: Ssed_2326 or MetaCyc_GH7Q_2415_MONOMER
   KEGG R04292

21. N-formylmaleamic acid amidohydrolase, EC 3.5.1.106
   H2O + N-formylmaleamate <=> H(+) + formate + maleamate  (intracellular)
   KEGG R09126